Path2Models BMID000000142165: Reactions with no subsystem (part 3 of 3)
Organism: Chlamydia trachomatis IU888
363 reactions and 149 genes.

255. MNXR61970_i, EC 2.4.1.18
   alpha-D-glucose ⇌ glycogen  (intracellular)
   Genes: MetaCyc_GJU4_924_MONOMER

256. MNXR37145_i, EC 2.4.1.1
   alpha-maltotetraose + alpha-D-glucose 1-phosphate(2-) ⇌ glycogen + phosphate  (intracellular)
   Genes: MetaCyc_GJU4_262_MONOMER

257. MNXR61973_i, EC 2.4.1.1
   limit dextrin + alpha-D-glucose 1-phosphate(2-) ⇌ glycogen + phosphate  (intracellular)
   Genes: MetaCyc_GJU4_262_MONOMER

258. MNXR22483_i, EC 2.4.1.25
   a long-linear glucan + alpha-D-glucose ⇌ a short glucan  (intracellular)
   Genes: MetaCyc_GJU4_91_MONOMER

259. MNXR62566_i, EC 2.4.1.25
   linear maltodextrin + alpha-D-glucose ⇌ linear maltodextrin + beta-maltose  (intracellular)
   Genes: MetaCyc_GJU4_91_MONOMER

260. 1,4-alpha-D-Glucan:orthophosphate alpha-D-glucosyltransferase, EC 2.4.1.1
   linear maltodextrin + phosphate ⇌ linear maltodextrin + alpha-D-glucose 1-phosphate(2-)  (intracellular)
   Genes: MetaCyc_GJU4_262_MONOMER
   KEGG R01821, R06050

261. MNXR37560_i, EC 2.4.1.1
   a linear malto-oligosaccharide + phosphate ⇌ a linear malto-oligosaccharide + alpha-D-glucose 1-phosphate(2-)  (intracellular)
   Genes: MetaCyc_GJU4_262_MONOMER

262. MNXR39737_i, EC 2.4.1.1
   alpha-maltotriose + alpha-D-glucose 1-phosphate(2-) ⇌ alpha-maltotetraose + phosphate  (intracellular)
   Genes: MetaCyc_GJU4_262_MONOMER

263. MNXR39730_i, EC 2.4.1.25
   beta-D-glucose + alpha-maltotetraose ⇌ alpha-maltotriose + beta-maltose  (intracellular)
   Genes: MetaCyc_GJU4_91_MONOMER

264. MNXR39733_i
   beta-D-glucose + alpha-maltoheptaose ⇌ alpha-maltohexaose + beta-maltose  (intracellular)
   Genes: MetaCyc_GJU4_91_MONOMER

265. MNXR39720_i, EC 3.2.1.20
   H2O + alpha-maltotriose ⇌ beta-maltose + alpha-D-glucose  (intracellular)

266. MNXR61972_i, EC 2.4.1.21
   ADP + alpha-D-glucose ⇌ ADP-D-glucose + alpha-D-glucose  (intracellular)
   Genes: MetaCyc_GJU4_848_MONOMER

267. MNXR62592_i, EC 2.4.1.25
   alpha-maltotriose + glucan ⇌ D-glucopyranose + glucan  (intracellular)
   Genes: MetaCyc_GJU4_91_MONOMER

268. MNXR63884_i, EC 3.2.1.33
   H2O + limit dextrin ⇌ alpha-maltotetraose + a debranched limit dextrin  (intracellular)
   Genes: MetaCyc_GJU4_45_MONOMER

269. MNXR37839_i, EC 2.4.1.1
   alpha-D-glucose 1-phosphate(2-) ⇌ a debranched limit dextrin + phosphate  (intracellular)
   Genes: MetaCyc_GJU4_262_MONOMER

270. MNXR19762_i, EC 3.2.1.33
   beta-D-glucose + a debranched limit dextrin ⇌ a limit dextrin with short branches + H2O  (intracellular)

271. MNXR63669_i, EC 2.4.1.25
   limit dextrin ⇌ a limit dextrin with short branches  (intracellular)
   Genes: MetaCyc_GJU4_91_MONOMER

272. MNXR37629_i, EC 2.4.1.1
   a long-linear glucan + phosphate ⇌ a long-linear glucan + alpha-D-glucose 1-phosphate(2-)  (intracellular)
   Genes: MetaCyc_GJU4_262_MONOMER

273. MNXR24255_i
   beta-D-ribose ⇌ aldehydo-D-ribose  (intracellular)

274. MNXR5507_i, EC 3.2.2.-
   H2O + cytidine ⇌ aldehydo-D-ribose + cytosine  (intracellular)

275. MNXR6175_i, EC 3.2.2.3
   H2O + uridine ⇌ uracil + aldehydo-D-ribose  (intracellular)

276. MNXR24137_i, EC 3.2.2.27
   uracil + an AP(apurinic or apyrimidinic) site created by glycosylic bond cleavage ⇌ a DNA with uracil  (intracellular)
   Genes: MetaCyc_GJU4_640_MONOMER

277. MNXR61623_i, EC 2.8.3.9
   acetoacetate + butanoyl-CoA ⇌ butyrate + acetoacetyl-CoA  (intracellular)

278. MNXR24016_i
   a ThiI sulfur-carrier protein + AMP + a thiocarboxy-adenylated-[ThiS-Protein] ⇌ a [ThiI sulfur-carrier protein]-S-sulfanylcysteine + a carboxy-adenylated-[ThiS sulfur-carrier protein]  (intracellular)

279. MNXR49832_i, EC 2.8.1.7
   L-cysteine zwitterion + a [ThiI sulfur-carrier protein]-L-cysteine ⇌ a [ThiI sulfur-carrier protein]-S-sulfanylcysteine + L-alanine zwitterion  (intracellular)
   Genes: MetaCyc_GJU4_272_MONOMER or MetaCyc_GJU4_727_MONOMER or MetaCyc_GJU4_762_MONOMER

280. MNXR24160_i, EC 2.8.1.7
   L-cysteine zwitterion + an L-cysteine desulfurase ⇌ L-alanine zwitterion + an [L-cysteine desulfurase]-S-sulfanyl-L-cysteine  (intracellular)
   Genes: MetaCyc_GJU4_272_MONOMER or MetaCyc_GJU4_727_MONOMER or MetaCyc_GJU4_762_MONOMER

281. MNXR49618_i
   an L-cysteine desulfurase + S-sulfanyl-[acceptor] ⇌ an [L-cysteine desulfurase]-S-sulfanyl-L-cysteine + a sulfur acceptor  (intracellular)
   Genes: MetaCyc_GJU4_272_MONOMER or MetaCyc_GJU4_727_MONOMER or MetaCyc_GJU4_762_MONOMER

282. MNXR22265_i
   AMP + an L-cysteine desulfurase + a thiocarboxy-adenylated-[ThiS-Protein] ⇌ an [L-cysteine desulfurase]-S-sulfanyl-L-cysteine + a carboxy-adenylated-[ThiS sulfur-carrier protein]  (intracellular)

283. MNXR62633_i, EC 2.8.1.7
   H(+) + L-cysteine zwitterion + a sulfur acceptor ⇌ L-alanine zwitterion + S-sulfanyl-[acceptor]  (intracellular)
   Genes: MetaCyc_GJU4_272_MONOMER or MetaCyc_GJU4_727_MONOMER or MetaCyc_GJU4_762_MONOMER

284. MNXR48354_i, EC 5.4.99.12
   a tRNA pseudouridine38-40 ⇌ a tRNA uridine38-40  (intracellular)
   Genes: MetaCyc_GJU4_98_MONOMER or MetaCyc_GJU4_110_MONOMER or MetaCyc_GJU4_491_MONOMER

285. MNXR24324_i, EC 3.1.13.1
   AMP + RNase II substrate with no poly-A tail ⇌ RNase II poly-A substrate mRNA  (intracellular)
   Genes: MetaCyc_GJU4_366_MONOMER or MetaCyc_GJU4_419_MONOMER

286. Formyl-L-methionyl peptide amidohydrolase, EC 3.5.1.88
   H2O + formyl-L-methionyl peptide ⇌ H(+) + formate + methionyl peptide  (intracellular)
   Genes: MetaCyc_GJU4_373_MONOMER
   KEGG R05635

287. GTP 7,8-8,9-dihydrolase, EC 3.5.4.16
   H2O + GTP ⇌ H(+) + formate + 7,8-dihydroneopterin 3'-triphosphate(4-)  (intracellular)
   Genes: MetaCyc_GJU4_646_MONOMER
   KEGG R00424

288. MNXR61809_i, EC 3.4.24.57
   H2O + a O-sialoglycoprotein ⇌ a peptide  (intracellular)
   Genes: MetaCyc_GJU4_206_MONOMER or MetaCyc_GJU4_363_MONOMER

289. MNXR61744_i, EC 3.4.11.18
   H2O + a protein with N-terminal methionine ⇌ L-methionine zwitterion + a peptide  (intracellular)
   Genes: MetaCyc_GJU4_907_MONOMER

290. MNXR61742_i, EC 3.4.11.15, 3.4.11.20, 3.4.11.21, 3.4.11.3, 3.4.11.6, 3.4.18.1, 3.4.21.-, 3.4.21.1, 3.4.21.10, 3.4.21.100, 3.4.21.102, 3.4.21.103, 3.4.21.106, 3.4.21.107, 3.4.21.108, 3.4.21.109, 3.4.21.112, 3.4.21.117, 3.4.21.118, 3.4.21.12, 3.4.21.19, 3.4.21.2, 3.4.21.20, 3.4.21.25, 3.4.21.26, 3.4.21.3, 3.4.21.34, 3.4.21.35, 3.4.21.36, 3.4.21.37, 3.4.21.39, 3.4.21.4, 3.4.21.48, 3.4.21.49, 3.4.21.50, 3.4.21.53, 3.4.21.57, 3.4.21.59, 3.4.21.61, 3.4.21.62, 3.4.21.63, 3.4.21.64, 3.4.21.65, 3.4.21.66, 3.4.21.67, 3.4.21.70, 3.4.21.71, 3.4.21.76, 3.4.21.78, 3.4.21.79, 3.4.21.80, 3.4.21.81, 3.4.21.82, 3.4.21.90, 3.4.21.91, 3.4.21.92, 3.4.21.93, 3.4.21.94, 3.4.21.96, 3.4.21.97, 3.4.21.99, 3.4.22.1, 3.4.22.10, 3.4.22.15, 3.4.22.16, 3.4.22.2, 3.4.22.25, 3.4.22.27, 3.4.22.3, 3.4.22.30, 3.4.22.31, 3.4.22.32, 3.4.22.33, 3.4.22.34, 3.4.22.35, 3.4.22.37, 3.4.22.38, 3.4.22.39, 3.4.22.41, 3.4.22.42, 3.4.22.43, 3.4.22.44, 3.4.22.46, 3.4.22.47, 3.4.22.48, 3.4.22.50, 3.4.22.51, 3.4.22.52, 3.4.22.6, 3.4.22.67, 3.4.22.7, 3.4.22.8, 3.4.23.1, 3.4.23.12, 3.4.23.16, 3.4.23.18, 3.4.23.19, 3.4.23.2, 3.4.23.20, 3.4.23.21, 3.4.23.22, 3.4.23.23, 3.4.23.24, 3.4.23.25, 3.4.23.26, 3.4.23.28, 3.4.23.29, 3.4.23.3, 3.4.23.30, 3.4.23.31, 3.4.23.32, 3.4.23.34, 3.4.23.40, 3.4.23.41, 3.4.23.42, 3.4.23.44, 3.4.23.47, 3.4.23.49, 3.4.23.5, 3.4.24.1, 3.4.24.11, 3.4.24.12, 3.4.24.15, 3.4.24.17, 3.4.24.18, 3.4.24.20, 3.4.24.21, 3.4.24.22, 3.4.24.23, 3.4.24.24, 3.4.24.25, 3.4.24.26, 3.4.24.27, 3.4.24.28, 3.4.24.29, 3.4.24.30, 3.4.24.31, 3.4.24.33, 3.4.24.34, 3.4.24.35, 3.4.24.36, 3.4.24.37, 3.4.24.38, 3.4.24.39, 3.4.24.40, 3.4.24.41, 3.4.24.42, 3.4.24.43, 3.4.24.44, 3.4.24.45, 3.4.24.46, 3.4.24.47, 3.4.24.48, 3.4.24.49, 3.4.24.50, 3.4.24.51, 3.4.24.52, 3.4.24.53, 3.4.24.54, 3.4.24.6, 3.4.24.60, 3.4.24.61, 3.4.24.62, 3.4.24.63, 3.4.24.65, 3.4.24.66, 3.4.24.67, 3.4.24.69, 3.4.24.72, 3.4.24.73, 3.4.24.74, 3.4.24.78, 3.4.24.81, 3.4.24.83, 3.4.24.85, 3.4.25.1, 5.3.4.1
   protein polypeptide chain ⇌ a peptide  (intracellular)
   Genes: MetaCyc_GJU4_76_MONOMER or MetaCyc_GJU4_300_MONOMER or MetaCyc_GJU4_746_MONOMER or MetaCyc_GJU4_857_MONOMER or MetaCyc_GJU4_876_MONOMER or MetaCyc_GJU4_364_MONOMER or MetaCyc_GJU4_829_MONOMER

291. MNXR61741_i, EC 3.4.11.-, 3.4.11.13, 3.4.11.22, 3.4.11.23
   H2O + protein polypeptide chain ⇌ an L-amino acid + a peptide  (intracellular)
   Genes: MetaCyc_GJU4_48_MONOMER

292. MNXR36926_i, EC 3.4.13.9
   L-proline + an L-amino acid ⇌ a dipeptide with proline at carboxy terminal + H2O  (intracellular)
   Genes: MetaCyc_GJU4_605_MONOMER

293. MNXR61739_i, EC 3.4.11.1, 3.4.11.14, 3.4.11.16, 3.4.11.9, 3.4.16.5, 3.4.17.1, 3.4.17.18, 3.4.17.19
   H2O + a peptide ⇌ an L-amino acid + a peptide  (intracellular)
   Genes: MetaCyc_GJU4_48_MONOMER

294. MNXR61786_i, EC 3.4.21.89
   H2O + a peptide with a leader sequence ⇌ a leader sequence + a peptide  (intracellular)
   Genes: MetaCyc_GJU4_21_MONOMER

295. MNXR61807_i, EC 3.4.24.-, 3.4.24.55, 3.4.24.76, 3.4.24.77
   H2O + protein polypeptide chain ⇌ a peptide  (intracellular)
   Genes: MetaCyc_GJU4_76_MONOMER or MetaCyc_GJU4_857_MONOMER

296. MNXR61783_i, EC 3.4.21.83, 3.4.24.16, 3.4.24.70
   oligopeptide ⇌ a peptide  (intracellular)
   Genes: MetaCyc_GJU4_76_MONOMER or MetaCyc_GJU4_857_MONOMER

297. MNXR61806_i, EC 3.4.24.32, 3.5.1.28
   H2O + peptidoglycan ⇌ N-acetylmuramate + a peptide  (intracellular)
   Genes: MetaCyc_GJU4_282_MONOMER

298. MNXR24228_i, EC 3.5.1.28
   GlcNAc-1,6-anhMurNAc-L-Ala-γ-D-Glu-DAP-D-Ala + H2O ⇌ N-acetyl-β-D-glucosamine(anhydrous)-N-acetylmuramate + L-alanyl-gamma-D-glutamyl-meso-diaminopimelate-D-alanine  (intracellular)
   Genes: MetaCyc_GJU4_282_MONOMER

299. MNXR24194_i, EC 5.99.1.-
   a DNA segment ⇌ a DNA segment in reverse orientation  (intracellular)
   Genes: MetaCyc_GJU4_685_MONOMER or MetaCyc_GJU4_922_MONOMER

300. MNXR21182_i
   4 H2O + 2 a peptidoglycan dimer (mycobacteria) ⇌ H(+) + a peptidoglycan with D,D cross-links (mycobacteria) + 4 D-alanine zwitterion + ω, mono-trans,octa-cis-decaprenyl diphosphate  (intracellular)

301. MNXR21372_i, EC 2.4.1.-
   H(+) + ω, mono-trans,octa-cis-decaprenyl diphosphate + a peptidoglycan dimer (mycobacteria) ⇌ 2 N-acetylglucosamine--N-acetylmuramyl-(pentapeptide) pyrophosphoryl-decaprenol  (intracellular)

302. MNXR62270_i, EC 2.4.1.227
   H(+) + N-acetylglucosamine--N-acetylmuramyl-(pentapeptide) pyrophosphoryl-decaprenol + UDP ⇌ N-acetylmuramoyl-pentapeptide-diphospho-decaprenol + UDP-N-acetyl-alpha-D-glucosamine(2-)  (intracellular)
   Genes: MetaCyc_GJU4_810_MONOMER

303. MNXR62269_i, EC 2.7.8.-
   UDP-N-acetylmuramoyl-L-alanyl-D-glutamyl-6-carboxy-L-lysyl-D-alanyl-D-alanine + trans,octacis-decaprenyl phosphate ⇌ N-acetylmuramoyl-pentapeptide-diphospho-decaprenol + UMP(2-)  (intracellular)
   Genes: MetaCyc_GJU4_806_MONOMER

304. RXN-14025
   UMP(2-) + H2O ⇌ uridine + phosphate  (intracellular)
   Genes: MetaCyc_GJU4_229_MONOMER

305. MNXR37391_i, EC 2.7.8.13
   ditrans,octacis-undecaprenyl phosphate + UDP-N-acetylmuramoyl-L-alanyl-γ-D-glutamyl-L-lysyl-D-alanine ⇌ N-acetylmuramoyl-L-alanyl-γ-D-glutamyl-L-lysyl- D-alanyl-diphosphoundecaprenol + UMP(2-)  (intracellular)
   Genes: MetaCyc_GJU4_806_MONOMER

306. MNXR36198_i, EC 2.7.8.13
   UDP-N-acetylmuramoyl-L-alanyl-gamma-D-glutamyl-L-lysyl-D-alanyl-D-alanine(3-) + ditrans,octacis-undecaprenyl phosphate ⇌ undecaprenyldiphosphonato-N-acetylmuramoyl-L-alanyl-D-gamma-glutamyl-L-lysyl-D-alanyl-D-alanine + UMP(2-)  (intracellular)
   Genes: MetaCyc_GJU4_806_MONOMER

307. MNXR14429_i, EC 3.1.3.2, 3.6.1.29, 3.6.1.5
   H(+) + 2 H(+) + UMP(2-) + 2 phosphate ⇌ UTP (3-) + 2 H2O  (intracellular)

308. MNXR21181_i
   4 H2O + 2 a peptidoglycan dimer (mycobacteria) ⇌ H(+) + a peptidoglycan with L,D cross-links (mycobacteria) + 4 D-alanine zwitterion + ω, mono-trans,octa-cis-decaprenyl diphosphate  (intracellular)

309. UDP-N-acetylmuramoyl-L-alanyl-D-glutamyl-6-carboxy-L-lysyl-D-alanyl-D-alanine carboxypeptidase, EC 3.4.17.8
   D-alanine zwitterion + UDP-N-acetylmuramoyl-L-alanyl-D-glutamyl-meso-2,6-diaminoheptanedioate-D-alanine(4-) ⇌ UDP-N-acetylmuramoyl-L-alanyl-D-glutamyl-6-carboxy-L-lysyl-D-alanyl-D-alanine + H2O  (intracellular)
   Genes: MetaCyc_GJU4_582_MONOMER
   KEGG R08850

310. MNXR62278_i, EC 3.4.16.4
   H(+) + a peptidoglycan with D,D cross-link (S. aureus) + 4 D-alanine zwitterion + Undecaprenyl diphosphate ⇌ 2 a peptidoglycan dimer (S. aureus) + 3 H2O  (intracellular)
   Genes: MetaCyc_GJU4_582_MONOMER

311. MNXR62348_i, EC 3.4.16.4
   a peptidoglycan dimer (meso-diaminopimelate containing) + 2 H2O ⇌ a peptidoglycan with D,D cross-links (meso-diaminopimelate containing) + 2 D-alanine zwitterion + Undecaprenyl diphosphate  (intracellular)
   Genes: MetaCyc_GJU4_582_MONOMER

312. MNXR62358_i, EC 3.4.16.4
   H(+) + a peptidoglycan with D,D cross-link (E. faecium) + 4 D-alanine zwitterion + Undecaprenyl diphosphate ⇌ 2 a peptidoglycan dimer (E. faeciums) + 3 H2O  (intracellular)
   Genes: MetaCyc_GJU4_582_MONOMER

313. MNXR19851_i, EC 3.4.16.4
   D-alanine zwitterion + a N-acetylglucosamine--N-acetylmuramyl-(tetrapeptide) pyrophosphoryl-undecaprenol ⇌ a lipid II + H2O  (intracellular)
   Genes: MetaCyc_GJU4_582_MONOMER

314. MNXR35070_i, EC 3.4.17.14
   D-alanine zwitterion + UDP-N-acetylmuramoyl-L-alanyl-γ-D-glutamyl-L-lysyl-D-alanine ⇌ UDP-N-acetylmuramoyl-L-alanyl-gamma-D-glutamyl-L-lysyl-D-alanyl-D-alanine(3-) + H2O  (intracellular)
   Genes: MetaCyc_GJU4_582_MONOMER

315. MNXR26369_i, EC 6.3.2.10
   H(+) + UDP-N-acetylmuramoyl-L-alanyl-gamma-D-glutamyl-L-lysyl-D-alanyl-D-alanine(3-) + ADP + phosphate ⇌ ATP + D-alanyl-D-alanine + UDP-N-acetylmuramoyl-L-alanyl-D-gamma-glutamyl-L-lysine(3-)  (intracellular)
   Genes: MetaCyc_GJU4_805_MONOMER

316. MNXR61525_i, EC 2.4.1.129
   undecaprenyldiphosphonato-N-acetyl-(N-acetylglucosaminyl)muramoyl-L-alanyl-gamma-D-glutamyl-L-lysyl-D-alanyl-D-alanine + peptidoglycan ⇌ peptidoglycan + Undecaprenyl diphosphate  (intracellular)

317. MNXR61699_i, EC 3.2.1.17
   H2O + peptidoglycan ⇌ N-acetyl-D-glucosamine + a peptidoglycan with cleaved N-acetyl-glucosamine  (intracellular)
   Genes: MetaCyc_GJU4_808_MONOMER

318. MNXR63920_i, EC 2.4.1.129
   H(+) + a peptidoglycan dimer (meso-diaminopimelate containing) + Undecaprenyl diphosphate ⇌ 2 N-acetylmuramoyl-L-alanyl-D-glutamyl-meso-2,6-diaminopimelyl-D-alanyl-D-alanine-diphosphoundecaprenyl-N-acetylglucosamine  (intracellular)
   Genes: MetaCyc_GJU4_284_MONOMER

319. RXN-14026
   CMP + H2O ⇌ cytidine + phosphate  (intracellular)
   Genes: MetaCyc_GJU4_229_MONOMER

320. MNXR19655_i, EC 3.1.22.4
   DNA combined with exogenous DNA to form a recombinational junction ⇌ resolution of recombinational junction formation of two intact strands  (intracellular)
   Genes: MetaCyc_GJU4_193_MONOMER

321. MNXR61689_i, EC 3.2.1.14
   H2O + chitin ⇌ chitodextrin  (intracellular)
   Genes: MetaCyc_GJU4_131_MONOMER

322. MNXR62644_i, EC 3.2.1.14
   H2O + chitodextrin ⇌ beta-D-GlcpNAc-(1->4)-beta-D-GlcpNAc-(1->4)-beta-D-GlcpNAc  (intracellular)
   Genes: MetaCyc_GJU4_131_MONOMER

323. MNXR62643_i, EC 3.2.1.14
   H2O + chitodextrin ⇌ N,N'-diacetylchitobiose  (intracellular)
   Genes: MetaCyc_GJU4_131_MONOMER

324. MNXR37580_i, EC 3.2.1.-
   H2O + chitin ⇌ N,N'-diacetylchitobiose  (intracellular)
   Genes: MetaCyc_GJU4_131_MONOMER

325. MNXR62606_i, EC 3.1.1.29
   H2O + Asn-tRNA(Asn) ⇌ 2 H(+) + L-asparagine zwitterion + tRNA(Asn)  (intracellular)
   Genes: MetaCyc_GJU4_851_MONOMER

326. MNXR61873_i, EC 3.1.1.29
   H2O + N-substituted aminoacyl-tRNA ⇌ an N-substituted amino acid + polynucleotide  (intracellular)
   Genes: MetaCyc_GJU4_851_MONOMER

327. MNXR63873_i, EC 2.7.7.-
   single-stranded DNA ⇌ a short RNA Segment  (intracellular)
   Genes: MetaCyc_GJU4_843_MONOMER

328. MNXR20038_i, EC 5.3.4.1
   a protein with correct disulfide bonds ⇌ a protein with incorrect disulfide bonds  (intracellular)
   Genes: MetaCyc_GJU4_829_MONOMER

329. Adenosine 3',5'-bisphosphate 3'-phosphohydrolase, EC 3.1.3.7
   H2O + adenosine 3',5'-bisphosphate ⇌ AMP + phosphate  (intracellular)
   Genes: MetaCyc_GJU4_823_MONOMER
   KEGG R00188

330. MNXR2316_i, EC 6.3.3.2
   (6R)-5,10-methenyltetrahydrofolate + ADP + phosphate ⇌ (6S)-5-formyltetrahydrofolate(2-) + ATP  (intracellular)

331. MNXR20037_i, EC 5.3.3.14
   a cis-Δ3-decenoyl-[acp] ⇌ a trans-Δ2-decenoyl-[acp]  (intracellular)

332. MNXR9199_i, EC 5.4.99.22
   a pseudouridine2605 in 23S rRNA ⇌ a 23S rRNA uridine2605  (intracellular)
   Genes: MetaCyc_GJU4_695_MONOMER or MetaCyc_GJU4_764_MONOMER

333. MNXR9881_i, EC 3.6.1.5
   2 H2O + CTP(3-) ⇌ H(+) + 2 H(+) + CMP + 2 phosphate  (intracellular)

334. MNXR63871_i
   ADP + single-stranded DNA + phosphate ⇌ a supercoiled duplex DNA + ATP  (intracellular)
   Genes: MetaCyc_GJU4_528_MONOMER or MetaCyc_GJU4_586_MONOMER or MetaCyc_GJU4_749_MONOMER

335. MNXR20028_i, EC 4.2.99.18
   a 3'-terminal unsaturated sugar + a 5'-phosphopolynucleotide ⇌ a DNA containing abasic site  (intracellular)
   Genes: MetaCyc_GJU4_737_MONOMER

336. MNXR61838_i, EC 5.99.1.3
   ATP + double-stranded DNA ⇌ a negatively supercoiled DNA + ADP + phosphate  (intracellular)
   Genes: MetaCyc_GJU4_198_MONOMER or MetaCyc_GJU4_199_MONOMER or MetaCyc_GJU4_697_MONOMER or MetaCyc_GJU4_698_MONOMER

337. MNXR20040_i, EC 5.99.1.2
   a negatively supercoiled DNA ⇌ a relaxed DNA  (intracellular)
   Genes: MetaCyc_GJU4_678_MONOMER

338. MNXR9193_i, EC 5.4.99.28
   a tRNA pseudouridine32 ⇌ a tRNA uridine32  (intracellular)
   Genes: MetaCyc_GJU4_695_MONOMER

339. MNXR9197_i, EC 5.4.99.20
   a 23S rRNA pseudouridine2457 ⇌ a 23S rRNA uridine2457  (intracellular)
   Genes: MetaCyc_GJU4_695_MONOMER

340. MNXR21745_i, EC 5.4.99.24
   a 23S rRNA pseudouridine955/2504/2580 ⇌ a 23S rRNA uridine955/2504/2580  (intracellular)
   Genes: MetaCyc_GJU4_695_MONOMER

341. MNXR9198_i, EC 5.4.99.21
   a 23S rRNA pseudouridine2604 ⇌ a uridine2604 in 23S rRNA  (intracellular)
   Genes: MetaCyc_GJU4_695_MONOMER

342. MNXR21744_i, EC 5.4.99.23
   a 23S rRNA pseudouridine1911/1915/1917 ⇌ a 23S rRNA uridine1911/1915/1917  (intracellular)
   Genes: MetaCyc_GJU4_695_MONOMER

343. MNXR63859_i, EC 3.1.11.5
   double-stranded DNA ⇌ a 5'-phosphooligonucleotide  (intracellular)
   Genes: MetaCyc_GJU4_34_MONOMER or MetaCyc_GJU4_674_MONOMER or MetaCyc_GJU4_675_MONOMER or MetaCyc_GJU4_687_MONOMER

344. MNXR19648_i, EC 3.1.21.2
   an AP(apurinic or apyrimidinic) site created by glycosylic bond cleavage ⇌ AP site removed from DNA  (intracellular)
   Genes: MetaCyc_GJU4_658_MONOMER

345. MNXR62226_i, EC 4.1.2.25
   glycolaldehyde + 2-amino-6-(hydroxymethyl)-7,8-dihydropteridin-4-ol ⇌ 7,8-dihydromonapterin  (intracellular)
   Genes: MetaCyc_GJU4_647_MONOMER

346. MNXR20621_i, EC 1.11.1.7
   2 H2O + 2 a phenoxyl radical of a phenolic donor ⇌ a phenolic donor + hydrogen peroxide  (intracellular)
   Genes: MetaCyc_GJU4_634_MONOMER

347. MNXR49336_i, EC 5.2.1.8
   peptidylproline (ω = 180) ⇌ peptidylproline (ω = 0)  (intracellular)
   Genes: MetaCyc_GJU4_572_MONOMER

348. MNXR62026_i, EC 2.1.2.9
   (6S)-5,6,7,8-tetrahydrofolate + N-formylmethionyl-tRNA(fMet) ⇌ 10-formyltetrahydrofolate(2-) + L-methionyl-tRNA(fMet)  (intracellular)
   Genes: MetaCyc_GJU4_561_MONOMER

349. MNXR63856_i
   sn-glycerol 1-phosphate(2-) + a diacylglycerol prolipoprotein ⇌ a prolipoprotein + sn-glycerol 3-phosphate(2-)  (intracellular)
   Genes: MetaCyc_GJU4_266_MONOMER

350. RXN-13805
   hexadecanedioyl-CoA: C37H60N7O19P3S + sn-glycerol 3-phosphate(2-) ⇌ CoA + 1-C16:0-DCA-2-LPA: C19H35O9P  (intracellular)
   Genes: MetaCyc_GJU4_858_MONOMER

351. 2'-Deoxyribonucleoside diphosphate:oxidized-thioredoxin 2'-oxidoreductase, EC 1.17.4.1
   thioredoxin + ribonucleoside diphosphate ⇌ thioredoxin disulfide + H2O + 2'-deoxyribonucleoside diphosphate  (intracellular)
   Genes: MetaCyc_GJU4_880_MONOMER or MetaCyc_GJU4_881_MONOMER
   KEGG R04294

352. MNXR64198_i
   thioredoxin ⇌ thioredoxin disulfide + 2 e(-)  (intracellular)

353. MNXR63926_i, EC 1.11.1.15
   thioredoxin + alkyl hydroperoxide ⇌ thioredoxin disulfide + H2O + a primary alcohol  (intracellular)
   Genes: MetaCyc_GJU4_634_MONOMER

354. MNXR61450_i, EC 1.11.1.15
   [protein]-disulfide + H2O + a primary alcohol ⇌ alkyl hydroperoxide + 2 peptidyl-cysteine  (intracellular)
   Genes: MetaCyc_GJU4_634_MONOMER

355. MNXR5040_i, EC 1.11.1.16
   thioredoxin + hydrogen peroxide ⇌ thioredoxin disulfide + 2 H2O  (intracellular)
   Genes: MetaCyc_GJU4_634_MONOMER

356. MNXR20822_i, EC 2.3.1.-
   a (R)-3-hydroxycerotoyl-[acp] ⇌ a trans-hexacos-2-enoyl-[acp] + H2O  (intracellular)

357. MNXR24544_i, EC 2.3.1.-
   a (R)-3-hydroxylignoceroyl-[acp] ⇌ a trans-tetracos-2-enoyl-[acp] + H2O  (intracellular)

358. MNXR24494_i, EC 2.3.1.-
   a (R)-3-hydroxyarachidoyl-[acp] ⇌ a trans-eicos-2-enoyl-[acp] + H2O  (intracellular)

359. BIOMASS_REACTION
   glycine + L-tyrosine zwitterion + L-aspartate(1-) + L-lysinium(1+) + L-threonine zwitterion + L-isoleucine zwitterion + L-leucine zwitterion + L-valine zwitterion + L-argininium(1+) + L-asparagine zwitterion + glutamate(1-) + L-glutamine zwitterion + L-proline + L-histidine zwitterion + L-alanine zwitterion + L-serine + L-cysteine zwitterion + L-methionine zwitterion + L-phenylalanine + L-tryptophan zwitterion + AMP + GMP(3-) + CMP + UMP(2-) + dAMP + dGMP(2-) + dCMP(2-) + dTMP + glycogen + ATP → ADP + phosphate + biomass  (biomass)

360. MNXR19827_i, EC 3.4.11.-, 3.4.11.2, 3.4.21.-
   polypeptide ⇌ 2 polypeptide  (intracellular)
   Genes: MetaCyc_GJU4_876_MONOMER

361. MNXR63367_i, EC 2.4.1.11
   a glucosylated glycogenin + UDP ⇌ a glucosylated glycogenin + UDP-D-glucose(2-)  (intracellular)
   Genes: MetaCyc_GJU4_848_MONOMER

362. Phosphoprotein phosphohydrolase, EC 3.1.3.16
   H2O + a phosphoprotein ⇌ protein polypeptide chain + phosphate  (intracellular)
   Genes: MetaCyc_GJU4_273_MONOMER
   KEGG R00164

363. ATP:protein phosphotransferase, EC 2.7.1.13, 2.7.11.1, 2.7.11.10, 2.7.11.11, 2.7.11.12, 2.7.11.13, 2.7.11.17, 2.7.11.21, 2.7.11.22, 2.7.11.24, 2.7.11.25, 2.7.11.30, 2.7.11.8, 2.7.11.9, 2.7.12.1, 2.7.12.2
   ATP + protein polypeptide chain ⇌ a phosphoprotein + ADP  (intracellular)
   Genes: MetaCyc_GJU4_150_MONOMER or MetaCyc_GJU4_315_MONOMER or MetaCyc_GJU4_710_MONOMER
   KEGG R00162